Phosphatidylethanolamine Biosynthesis PE(22:0/22:1(13Z)) (SMP0082630, PW083648)

Organism: Bos taurus
Category: Metabolite Pathway / Metabolic
Propagated by homology from SMP0015656

Reactions and transport:
1. Ethanolamine + Adenosine triphosphate => Adenosine diphosphate + Hydrogen Ion + O-Phosphoethanolamine; enzyme: Choline kinase alpha (CHKA); EC 2.7.1.82
2. Cytidine triphosphate + O-Phosphoethanolamine => CDP-Ethanolamine + Pyrophosphate; enzyme: Ethanolamine-phosphate cytidylyltransferase (PCYT2); EC 2.7.7.14
3. CDP-Ethanolamine + DG(22:0/22:1(13Z)/0:0) => Cytidine monophosphate + PE(22:0/22:1(13Z)); enzyme: Ethanolaminephosphotransferase 1 (SELENOI)
4. Transport: PE(22:0/22:1(13Z)) [Endoplasmic Reticulum Membrane] => PE(22:0/22:1(13Z)) [Mitochondrial Inner Membrane]
5. PC(22:0/22:1(13Z)) + L-Serine => PS(22:0/22:1(13Z)) + Choline; enzyme: Phosphatidylserine synthase 1 (PTDSS1); EC 2.7.8.-
6. Transport: PS(22:0/22:1(13Z)) [Endoplasmic Reticulum Membrane] => PS(22:0/22:1(13Z)) [Mitochondrial Inner Membrane]
7. PS(22:0/22:1(13Z)) => PE(22:0/22:1(13Z)) + Carbon dioxide; enzyme: Phosphatidylserine decarboxylase proenzyme, mitochondrial (PISD)

Linked pathways:
Phosphatidylcholine Biosynthesis via PC(22:0/22:1(13Z))

Proteins:
Phosphatidylserine decarboxylase proenzyme, mitochondrial (PISD, Q58DH2); Ethanolamine-phosphate cytidylyltransferase (PCYT2, Q5EA75); Choline kinase alpha (CHKA, F1MI39); Phosphatidylserine synthase 1 (PTDSS1, Q2KHY9); Ethanolaminephosphotransferase 1 (SELENOI, Q17QM4)

Metabolites:
Adenosine diphosphate; Adenosine triphosphate; CDP-Ethanolamine; Carbon dioxide; Choline; Cytidine monophosphate; Cytidine triphosphate; DG(22:0/22:1(13Z)/0:0); Ethanolamine; Hydrogen Ion; L-Serine; O-Phosphoethanolamine; PC(22:0/22:1(13Z)); PE(22:0/22:1(13Z)); PS(22:0/22:1(13Z)); Pyrophosphate

Summary:
Phosphatidylethanolamines (PE) are a class of phospholipids that incorporate a phosphoric acid headgroup into a diacylglycerol backbone. They are the second most abundant phospholipid in eukaryotic cell membranes, and contrary to phosphatidylcholine, it is concentrated with phosphatidylserine in the cell membrane's inner leaflet. In the visualization, all enzymes that are dark green in colour are membrane-localized. The first pathway synthesizes phosphatidylethanolamine from ethanolamine via the Kennedy pathway. First, the cytosol-localized enzyme choline/ethanolamine kinase catalyzes the conversion of choline into phosphocholine. Second, choline-phosphate cytidylyltransferase, localized to the endoplasmic reticulum membrane, catalyzes the conversion of phosphocholine to CDP-choline. Last, choline/ethanolaminephosphotransferase catalyzes phosphatidylcholine biosynthesis from CDP-choline. It requires either magnesium or manganese ions as cofactors. Phosphatidylethanolamine is also synthesized from phosphatidylserine at the mitochondrial inner membrane by phosphatidylserine decarboxylase. Phosphatidylserine, itself, is synthesized using a base-exchange reaction with phosphatidylcholine. This reaction is catalyzed by phosphatidylserine synthase which is located in the endoplasmic reticulum membrane.

References:
PMID 19393038, PMID 16305752, PMID 6859873